Reactions with no subsystem in an organism or community that the file does not name (part 225 of 453)
Subsystem of ATLASmodel_new (apachecolab/GEM-Generation-Pipeline), a genome-scale metabolic model of an organism or community that the file does not name. It holds 133845 reactions.

60352. R62799
   NADPH + Thiamin monophosphate <=> NADH|DPNH|Reducednicotinamide adenine dinucleotide| + Thiamin diphosphate

60353. R62802
   NADPH + GDP <=> NADH|DPNH|Reducednicotinamide adenine dinucleotide| + GTP

60354. R62806
   NADPH + Orthophosphate <=> NADH|DPNH|Reducednicotinamide adenine dinucleotide| + Diphosphate

60355. R62808
   NADPH + UDP <=> NADH|DPNH|Reducednicotinamide adenine dinucleotide| + UTP

60356. R62809
   NADPH + AMP <=> NADH|DPNH|Reducednicotinamide adenine dinucleotide| + ADP

60357. R62810
   NADPH + D-Ribulose <=> NADH|DPNH|Reducednicotinamide adenine dinucleotide| + L-Xylulose 1-phosphate

60358. R62813
   NADPH + (R)-Mevalonate <=> NADH|DPNH|Reducednicotinamide adenine dinucleotide| + (R)-5-Phosphomevalonate

60359. R62814
   NADPH + alpha,alpha-Trehalose <=> NADH|DPNH|Reducednicotinamide adenine dinucleotide| + alpha,alpha'-Trehalose 6-phosphate

60360. R62816
   NADPH + D-Ribose 5-diphosphate <=> NADH|DPNH|Reducednicotinamide adenine dinucleotide| + Ribose triphosphate

60361. R63576
   Orthophosphate + ADPribose 2'-phosphate <=> Adenosine 2'-phosphate + Ribose triphosphate

60362. R63884
   CoA|CoenzymeA|CoA-SH| + D-Ribose 5-diphosphate <=> Dephospho-CoA + Ribose triphosphate

60363. R66299
   RNA + D-Ribose 5-diphosphate <=> tRNA + Ribose triphosphate

60364. R66802
   3'-Phosphoadenylyl sulfate|3'-Phosphoadenosine5'-phosphosulfate|3'-Phospho-5'-adenylylsulfate|PAPS| + D-Ribose 5-diphosphate <=> Adenylyl sulfate + Ribose triphosphate

60365. R66777
   3'-Phosphoadenylyl sulfate|3'-Phosphoadenosine5'-phosphosulfate|3'-Phospho-5'-adenylylsulfate|PAPS| + beta-D-Galactoside <=> Adenylyl sulfate + 6-Phospho-beta-D-galactoside

60366. R66778
   3'-Phosphoadenylyl sulfate|3'-Phosphoadenosine5'-phosphosulfate|3'-Phospho-5'-adenylylsulfate|PAPS| + Deoxyribonucleotide <=> Adenylyl sulfate + Deoxynucleoside diphosphate

60367. R66779
   3'-Phosphoadenylyl sulfate|3'-Phosphoadenosine5'-phosphosulfate|3'-Phospho-5'-adenylylsulfate|PAPS| + 3-Dehydro-L-gulonate <=> Adenylyl sulfate + 3-Dehydro-L-gulonate 6-phosphate

60368. R67082
   Adenosine 3',5'-bisphosphate + 3-Dehydro-L-gulonate <=> AMP + 3-Dehydro-L-gulonate 6-phosphate

60369. R67489
   CMP + 3-Dehydro-L-gulonate <=> Cytidine + 3-Dehydro-L-gulonate 6-phosphate

60370. R68084
   FMN + 3-Dehydro-L-gulonate <=> Riboflavin + 3-Dehydro-L-gulonate 6-phosphate

60371. R68283
   L-Serine + 3-Dehydro-L-gulonate 6-phosphate <=> 3-Dehydro-L-gulonate + O-Phospho-L-serine

60372. R68675
   Thiamin diphosphate + 3-Dehydro-L-gulonate 6-phosphate <=> 3-Dehydro-L-gulonate + Thiamin triphosphate

60373. R62084
   Thiamin triphosphate + 5-Hydroxymethyldeoxycytidylate <=> Thiamin diphosphate + 2'-Deoxy-5-hydroxymethylcytidine-5'-diphosphate

60374. R61872
   Thiamin monophosphate + Inosine 5'-tetraphosphate <=> Thiamin diphosphate + ITP

60375. R61875
   Thiamin monophosphate + 2'-Deoxy-5-hydroxymethylcytidine-5'-triphosphate <=> Thiamin diphosphate + 2'-Deoxy-5-hydroxymethylcytidine-5'-diphosphate

60376. R62832
   NADPH + Thiamin diphosphate <=> NADH|DPNH|Reducednicotinamide adenine dinucleotide| + Thiamin triphosphate

60377. R63900
   CoA|CoenzymeA|CoA-SH| + Thiamin diphosphate <=> Dephospho-CoA + Thiamin triphosphate

60378. R65679
   GDP + Thiamin monophosphate <=> Guanosine + Thiamin triphosphate

60379. R66195
   GTP + Thiamine <=> Guanosine + Thiamin triphosphate

60380. R66314
   RNA + Thiamin diphosphate <=> tRNA + Thiamin triphosphate

60381. R66817
   3'-Phosphoadenylyl sulfate|3'-Phosphoadenosine5'-phosphosulfate|3'-Phospho-5'-adenylylsulfate|PAPS| + Thiamin diphosphate <=> Adenylyl sulfate + Thiamin triphosphate

60382. R66780
   3'-Phosphoadenylyl sulfate|3'-Phosphoadenosine5'-phosphosulfate|3'-Phospho-5'-adenylylsulfate|PAPS| + alpha-D-Ribose 1-phosphate <=> Adenylyl sulfate + D-Ribose 1,5-bisphosphate

60383. R64441
   UDP + D-Ribose 1,5-bisphosphate <=> UTP + alpha-D-Ribose 1-phosphate

60384. R63366
   Orthophosphate + alpha-1,5-L-Arabinotetraose <=> alpha-D-Ribose 1-phosphate + alpha-1,5-L-Arabinotriose

60385. R88774
   Polyphosphate + alpha-1,5-L-Arabinotriose <=> Ribose triphosphate + alpha-1,5-L-Arabinobiose

60386. R88773
   Polyphosphate + alpha-1,5-L-Arabinobiose <=> D-Ribose + Ribose triphosphate

60387. R67470
   CMP + D-Ribose <=> D-Ribose 5-phosphate + Cytidine

60388. R68064
   FMN + D-Ribose 5-phosphate <=> Riboflavin + D-Ribose 5-diphosphate

60389. R64615
   FAD + AMP <=> Riboflavin + P1,P3-Bis(5'-adenosyl) triphosphate

60390. R64617
   FAD + Reduced riboflavin <=> Riboflavin + FADH2

60391. R64618
   FAD + Pantetheine <=> Riboflavin + Dephospho-CoA

60392. R64619
   FAD + Adenosine tetraphosphate <=> Riboflavin + P1,P6-Bis(5'-adenosyl)hexaphosphate

60393. R65037
   AMP + Bis(5'-adenosyl) pentaphosphate <=> Adenosine + P1,P6-Bis(5'-adenosyl)hexaphosphate

60394. R83205
   ADP-ribose + Adenosine tetraphosphate <=> D-Ribose + P1,P6-Bis(5'-adenosyl)hexaphosphate

60395. R67769
   CMP + D-Ribose 5-diphosphate <=> CTP + D-Ribose

60396. R68065
   FMN + D-Ribose <=> D-Ribose 5-phosphate + Riboflavin

60397. R68332
   L-Serine + D-Ribose 5-phosphate <=> D-Ribose + O-Phospho-L-serine

60398. R68258
   CTP + D-Ribose <=> Cytidine + Ribose triphosphate

60399. R67127
   Adenosine 3',5'-bisphosphate + D-Ribose 5-diphosphate <=> AMP + Ribose triphosphate

60400. R67511
   CMP + D-Ribose 5-diphosphate <=> Cytidine + Ribose triphosphate

60401. R68106
   FMN + D-Ribose 5-diphosphate <=> Riboflavin + Ribose triphosphate

60402. R68618
   tRNA + Ribose triphosphate <=> D-Ribose + 5'-Triphospho-[mRNA]

60403. R68341
   L-Serine + alpha-D-Ribose 1-phosphate <=> D-Ribose + O-Phospho-L-serine

60404. R68562
   tRNA + alpha-D-Ribose 1-phosphate <=> RNA + D-Ribose

60405. R68568
   tRNA + D-Ribose 5-diphosphate <=> D-Ribose + (5')ppPur-mRNA

60406. R68719
   Thiamin diphosphate + D-Ribose 5-phosphate <=> D-Ribose + Thiamin triphosphate

60407. R68727
   Thiamin diphosphate + alpha-D-Ribose 1-phosphate <=> D-Ribose + Thiamin triphosphate

60408. R68944
   Ascorbate + D-Ribose 5-phosphate <=> D-Ribose + L-Ascorbate 6-phosphate

60409. R68952
   Ascorbate + alpha-D-Ribose 1-phosphate <=> D-Ribose + L-Ascorbate 6-phosphate

60410. R69126
   UTP + D-Ribose <=> Uridine + Ribose triphosphate

60411. R69144
   ITP + D-Ribose <=> Inosine + Ribose triphosphate

60412. R69469
   D-Fructose 6-phosphate + D-Ribose 5-diphosphate <=> D-Fructose + Ribose triphosphate

60413. R70699
   D-Glucose 6-phosphate + D-Ribose 5-diphosphate <=> D-Glucose + Ribose triphosphate

60414. R70836
   sn-Glycerol 3-phosphate + D-Ribose 5-diphosphate <=> Glycerol + Ribose triphosphate

60415. R69650
   D-Fructose 6-phosphate + sn-Glycerol 3-phosphate <=> Glycerol + D-Fructose 1,6-bisphosphate

60416. R70034
   Sucrose + sn-Glycerol 3-phosphate <=> Glycerol + Sucrose 6'-phosphate

60417. R70035
   Sucrose + sn-Glycerol 3-phosphate <=> Glycerol + Sucrose 6-phosphate

60418. R70493
   Sucrose + 3-beta-D-Galactosyl-sn-glycerol <=> Glycerol + 6F-alpha-D-Galactosylsucrose

60419. R70494
   Sucrose + 3-beta-D-Galactosyl-sn-glycerol <=> Glycerol + Raffinose

60420. R70759
   sn-Glycerol 3-phosphate + Isopentenyl adenosine <=> Glycerol + N6-(delta2-Isopentenyl)-adenosine 5'-monophosphate

60421. R70760
   sn-Glycerol 3-phosphate + trans-Zeatin riboside diphosphate <=> Glycerol + trans-Zeatin riboside triphosphate

60422. R70761
   sn-Glycerol 3-phosphate + trans-Zeatin riboside monophosphate <=> Glycerol + trans-Zeatin riboside diphosphate

60423. R70762
   sn-Glycerol 3-phosphate + trans-Zeatin riboside <=> Glycerol + trans-Zeatin riboside monophosphate

60424. R70763
   sn-Glycerol 3-phosphate + 6-Mercaptopurine ribonucleoside 5'-diphosphate <=> Glycerol + 6-Mercaptopurine ribonucleoside triphosphate

60425. R70764
   sn-Glycerol 3-phosphate + Fructoselysine <=> Glycerol + Fructoselysine 6-phosphate

60426. R70765
   sn-Glycerol 3-phosphate + 5-Fluorouridine <=> Glycerol + 5-Fluorouridine monophosphate

60427. R70766
   sn-Glycerol 3-phosphate + Dihydrozeatin riboside <=> Glycerol + Dihydrozeatin riboside monophosphate

60428. R70767
   sn-Glycerol 3-phosphate + Isopentenyladenosine-5'-diphosphate <=> Glycerol + Isopentenyladenosine-5'-triphosphate

60429. R70768
   sn-Glycerol 3-phosphate + di-trans,poly-cis-Undecaprenol <=> Glycerol + all-trans-Undecaprenyl phosphate

60430. R70769
   sn-Glycerol 3-phosphate + 8-Oxo-dGMP <=> Glycerol + 8-Oxo-dGDP

60431. R70770
   sn-Glycerol 3-phosphate + (R)-Mevalonate 3-phosphate <=> Glycerol + (R)-Mevalonate 3,5-bisphosphate

60432. R70771
   sn-Glycerol 3-phosphate + Clitidine <=> Glycerol + Clitidine 5'-phosphate

60433. R70772
   sn-Glycerol 3-phosphate + N7-Methylguanosine <=> Glycerol + 7-Methylguanosine 5'-phosphate

60434. R70773
   sn-Glycerol 3-phosphate + 6-Deoxy-6-sulfo-D-fructose <=> Glycerol + 6-Deoxy-6-sulfo-D-fructose 1-phosphate

60435. R70774
   sn-Glycerol 3-phosphate + trans,trans-Farnesyl phosphate <=> Glycerol + trans,trans-Farnesyl diphosphate

60436. R70775
   sn-Glycerol 3-phosphate + 8-Oxo-dGDP <=> Glycerol + 8-Oxo-dGTP

60437. R70776
   sn-Glycerol 3-phosphate + Isopentenyl phosphate <=> Glycerol + Isopentenyl diphosphate

60438. R70777
   sn-Glycerol 3-phosphate + trans,octacis-Decaprenylphospho-beta-D-ribofuranose <=> Glycerol + trans,octacis-Decaprenylphospho-beta-D-ribofuranose 5-phosphate

60439. R70778
   sn-Glycerol 3-phosphate + Phytyl phosphate <=> Glycerol + Phytyl diphosphate

60440. R70779
   sn-Glycerol 3-phosphate + Glucoselysine <=> Glycerol + Glucoselysine-6-phosphate

60441. R70780
   sn-Glycerol 3-phosphate + Phosphatidylglycerol <=> Glycerol + Phosphatidylglycerophosphate

60442. R70781
   sn-Glycerol 3-phosphate + all-trans-Undecaprenyl phosphate <=> Glycerol + di-trans,poly-cis-Undecaprenyl diphosphate

60443. R70782
   sn-Glycerol 3-phosphate + dAMP <=> Glycerol + dADP

60444. R70783
   sn-Glycerol 3-phosphate + dGDP <=> Glycerol + dGTP

60445. R70784
   sn-Glycerol 3-phosphate + dGMP <=> Glycerol + dGDP

60446. R70785
   sn-Glycerol 3-phosphate + dTDP <=> Glycerol + dTTP

60447. R70786
   sn-Glycerol 3-phosphate + dTMP <=> Glycerol + dTDP

60448. R70787
   sn-Glycerol 3-phosphate + dUMP <=> Glycerol + dUDP

60449. R70788
   sn-Glycerol 3-phosphate + Deoxyuridine <=> Glycerol + dUMP

60450. R70789
   sn-Glycerol 3-phosphate + Pyridoxamine <=> Glycerol + Pyridoxamine phosphate

60451. R70790
   sn-Glycerol 3-phosphate + D-Fructose <=> Glycerol + D-Fructose 1-phosphate

60452. R70791
   sn-Glycerol 3-phosphate + D-Glucose 1-phosphate <=> Glycerol + alpha-D-Glucose 1,6-bisphosphate

60453. R66546
   RNA + alpha-D-Glucose 1,6-bisphosphate <=> D-Glucose 6-phosphate + (5')ppPur-mRNA

60454. R66533
   RNA + L-Fuculose 1-phosphate <=> L-Rhamnulose + (5')ppPur-mRNA

60455. R66534
   RNA + L-Histidinol phosphate <=> L-Histidinol + (5')ppPur-mRNA

60456. R66535
   RNA + O-Phospho-L-homoserine <=> L-Homoserine + (5')ppPur-mRNA

60457. R66536
   RNA + D-Arabinose 5-phosphate <=> (5')ppPur-mRNA + L-Arabinose

60458. R66537
   RNA + Sphinganine 1-phosphate <=> Sphinganine + (5')ppPur-mRNA

60459. R66538
   RNA + Streptidine 6-phosphate <=> Streptidine + (5')ppPur-mRNA

60460. R66539
   RNA + Streptomycin 6-phosphate <=> Streptomycin + (5')ppPur-mRNA

60461. R66541
   RNA + D-Ribose 1,5-bisphosphate <=> alpha-D-Ribose 1-phosphate + (5')ppPur-mRNA

60462. R66542
   RNA + 1-Guanidino-1-deoxy-scyllo-inositol 4-phosphate <=> (5')ppPur-mRNA + 1-Guanidino-1-deoxy-scyllo-inositol

60463. R66544
   RNA + Dihydrostreptomycin 6-phosphate <=> Dihydrostreptomycin + (5')ppPur-mRNA

60464. R66547
   RNA + alpha-D-Glucose 1,6-bisphosphate <=> D-Glucose 1-phosphate + (5')ppPur-mRNA

60465. R67028
   Adenosine 3',5'-bisphosphate + D-Glucose 1-phosphate <=> AMP + alpha-D-Glucose 1,6-bisphosphate

60466. R67462
   CMP + D-Glucose 1-phosphate <=> Cytidine + alpha-D-Glucose 1,6-bisphosphate

60467. R68057
   FMN + D-Glucose 1-phosphate <=> Riboflavin + alpha-D-Glucose 1,6-bisphosphate

60468. R68365
   L-Serine + alpha-D-Glucose 1,6-bisphosphate <=> D-Glucose 6-phosphate + O-Phospho-L-serine

60469. R52227
   Prephenate + O-Phospho-L-serine <=> L-Arogenate + 3-Phosphonooxypyruvate

60470. R52354
   2-Oxoadipate + O-Phospho-L-serine <=> L-2-Aminoadipate + 3-Phosphonooxypyruvate

60471. R52858
   O-Phospho-L-serine + 3-(3,4-Dihydroxyphenyl)pyruvate <=> 3,4-Dihydroxy-L-phenylalanine + 3-Phosphonooxypyruvate

60472. R52974
   Histamine + 3-Phosphonooxypyruvate <=> O-Phospho-L-serine + Imidazole-4-acetaldehyde

60473. R50982
   Putrescine + Imidazole-4-acetaldehyde <=> Histamine + 4-Aminobutyraldehyde

60474. R52021
   Taurine + Imidazole-4-acetaldehyde <=> Histamine + Sulfoacetaldehyde

60475. R52216
   Prephenate + Histamine <=> L-Arogenate + Imidazole-4-acetaldehyde

60476. R52343
   2-Oxoadipate + Histamine <=> L-2-Aminoadipate + Imidazole-4-acetaldehyde

60477. R52515
   Histamine + 4-(2-Aminophenyl)-2,4-dioxobutanoate <=> L-Kynurenine + Imidazole-4-acetaldehyde

60478. R52508
   L-Kynurenine + S-(4-Bromophenyl)-mercaptopyruvate <=> 4-(2-Aminophenyl)-2,4-dioxobutanoate + S-(4-Bromophenyl)-L-cysteine

60479. R52509
   4-(2-Aminophenyl)-2,4-dioxobutanoate + 3,5-Dibromo-L-tyrosine <=> L-Kynurenine + 3,5-Dibromo-4-hydroxyphenylpyruvate

60480. R52512
   L-Kynurenine + N-Succinyl-2-L-amino-6-oxoheptanedioate <=> 4-(2-Aminophenyl)-2,4-dioxobutanoate + N-Succinyl-LL-2,6-diaminoheptanedioate

60481. R52513
   Cephalosporin C + 4-(2-Aminophenyl)-2,4-dioxobutanoate <=> L-Kynurenine + (7R)-7-(5-Carboxy-5-oxopentanoyl)aminocephalosporinate

60482. R52514
   4-(2-Aminophenyl)-2,4-dioxobutanoate + 3-Amino-L-alanine <=> L-Kynurenine + 2-Aminomalonate semialdehyde

60483. R52517
   L-Noradrenaline + 4-(2-Aminophenyl)-2,4-dioxobutanoate <=> L-Kynurenine + 3,4-Dihydroxymandelaldehyde

60484. R52518
   4-(2-Aminophenyl)-2,4-dioxobutanoate + 3-Methoxytyramine <=> L-Kynurenine + 3-Methoxy-4-hydroxyphenylacetaldehyde

60485. R52519
   Serotonin + 4-(2-Aminophenyl)-2,4-dioxobutanoate <=> L-Kynurenine + 5-Hydroxyindoleacetaldehyde

60486. R52521
   L-Kynurenine + 5-Hydroxyindolepyruvate <=> 5-Hydroxy-L-tryptophan + 4-(2-Aminophenyl)-2,4-dioxobutanoate

60487. R52523
   4-(2-Aminophenyl)-2,4-dioxobutanoate + L-Normetanephrine <=> L-Kynurenine + 3-Methoxy-4-hydroxyphenylglycolaldehyde

60488. R52524
   L-Kynurenine + 3-Sulfinylpyruvate <=> 3-Sulfino-L-alanine + 4-(2-Aminophenyl)-2,4-dioxobutanoate

60489. R52525
   L-Kynurenine + 3-Sulfopyruvate <=> L-Cysteate + 4-(2-Aminophenyl)-2,4-dioxobutanoate

60490. R52527
   1,3-Diaminopropane + 4-(2-Aminophenyl)-2,4-dioxobutanoate <=> L-Kynurenine + 3-Aminopropanal

60491. R52528
   L-Kynurenine + 4-(2-Amino-5-hydroxyphenyl)-2,4-dioxobutanoate <=> 4-(2-Aminophenyl)-2,4-dioxobutanoate + 5-Hydroxykynurenine

60492. R52529
   4-(2-Aminophenyl)-2,4-dioxobutanoate + N2-Succinyl-L-ornithine <=> L-Kynurenine + N-Succinyl-L-glutamate 5-semialdehyde

60493. R52531
   4-(2-Aminophenyl)-2,4-dioxobutanoate + 2,5-Diaminohexanoate <=> L-Kynurenine + 2-Amino-5-oxohexanoate

60494. R52532
   4-(2-Aminophenyl)-2,4-dioxobutanoate + N-Methylhistamine <=> L-Kynurenine + Methylimidazole acetaldehyde

60495. R52534
   L-Kynurenine + Methyloxaloacetate <=> 4-(2-Aminophenyl)-2,4-dioxobutanoate + L-threo-3-Methylaspartate

60496. R52535
   L-Kynurenine + Parapyruvate <=> 4-(2-Aminophenyl)-2,4-dioxobutanoate + 4-Hydroxy-4-methylglutamate

60497. R52536
   L-Kynurenine + 4-Methylene-2-oxoglutarate <=> 4-Methylene-L-glutamate + 4-(2-Aminophenyl)-2,4-dioxobutanoate

60498. R52537
   L-Kynurenine + 2-Oxo-3-hydroxy-4-phosphobutanoate <=> 4-(2-Aminophenyl)-2,4-dioxobutanoate + O-Phospho-4-hydroxy-L-threonine

60499. R52540
   4-(2-Aminophenyl)-2,4-dioxobutanoate + Clavaminic acid <=> L-Kynurenine + Clavulanate-9-aldehyde

60500. R52542
   4-(2-Aminophenyl)-2,4-dioxobutanoate + L-beta-Phenylalanine <=> L-Kynurenine + 3-Oxo-3-phenylpropanoate

60501. R52544
   4-(2-Aminophenyl)-2,4-dioxobutanoate + 1-Phenylethylamine <=> L-Kynurenine + Acetophenone

60502. R52545
   4-(2-Aminophenyl)-2,4-dioxobutanoate + beta-Phenylalanoyl-CoA <=> L-Kynurenine + Benzoyl acetyl-CoA

60503. R52546
   4-(2-Aminophenyl)-2,4-dioxobutanoate + N-Methylputrescine <=> L-Kynurenine + 4-Methylaminobutanal

60504. R52547
   4-(2-Aminophenyl)-2,4-dioxobutanoate + 1-(p-Hydroxyphenyl)ethylamine <=> L-Kynurenine + 4'-Hydroxyacetophenone

60505. R52551
   4-(2-Aminophenyl)-2,4-dioxobutanoate + 3,5-Dihydroxy-phenylglycine <=> L-Kynurenine + 3,5-Dihydroxyphenylglyoxylate

60506. R52305
   Prephenate + 3,5-Dihydroxy-phenylglycine <=> L-Arogenate + 3,5-Dihydroxyphenylglyoxylate

60507. R52431
   2-Oxoadipate + 3,5-Dihydroxy-phenylglycine <=> L-2-Aminoadipate + 3,5-Dihydroxyphenylglyoxylate

60508. R52674
   3-Aminobutanoyl-CoA + 3,5-Dihydroxyphenylglyoxylate <=> Acetoacetyl-CoA + 3,5-Dihydroxy-phenylglycine

60509. R52618
   Acetoacetyl-CoA + 1-Phenylethylamine <=> 3-Aminobutanoyl-CoA + Acetophenone

60510. R52620
   Acetoacetyl-CoA + (S)-Ureidoglycine <=> Oxalureate + 3-Aminobutanoyl-CoA

60511. R52621
   Acetoacetyl-CoA + Primary diamine <=> Formamide + 3-Aminobutanoyl-CoA

60512. R52623
   3-Aminobutanoyl-CoA + 3-Methylbutanal <=> Acetoacetyl-CoA + 3-Methylbutanamine

60513. R52743
   (R)-3-Amino-2-methylpropanoate + 3-Methylbutanal <=> 2-Methyl-3-oxopropanoate + 3-Methylbutanamine

60514. R52903
   3-Methylbutanamine + 3-(3,4-Dihydroxyphenyl)pyruvate <=> 3,4-Dihydroxy-L-phenylalanine + 3-Methylbutanal

60515. R52824
   5-Amino-2-oxopentanoic acid + 3-(3,4-Dihydroxyphenyl)pyruvate <=> 3,4-Dihydroxy-L-phenylalanine + 2,5-Dioxopentanoate

60516. R52826
   L-2,4-Diaminobutanoate + 3-(3,4-Dihydroxyphenyl)pyruvate <=> 3,4-Dihydroxy-L-phenylalanine + L-Aspartate 4-semialdehyde

60517. R52827
   3,4-Dihydroxy-L-phenylalanine + (S)-3-Methyl-2-oxopentanoic acid <=> L-Isoleucine + 3-(3,4-Dihydroxyphenyl)pyruvate

60518. R52830
   3-(3,4-Dihydroxyphenyl)pyruvate + 3-Aminopropane-1,2-diol <=> 3,4-Dihydroxy-L-phenylalanine + D-Glyceraldehyde

60519. R52831
   Tryptamine + 3-(3,4-Dihydroxyphenyl)pyruvate <=> 3,4-Dihydroxy-L-phenylalanine + Indole-3-acetaldehyde

60520. R52832
   3-(3,4-Dihydroxyphenyl)pyruvate + Phenethylamine <=> 3,4-Dihydroxy-L-phenylalanine + Phenylacetaldehyde

60521. R52834
   3,4-Dihydroxy-L-phenylalanine + Oxomalonate <=> Aminomalonate + 3-(3,4-Dihydroxyphenyl)pyruvate

60522. R52835
   3,4-Dihydroxy-L-phenylalanine + Aromatic oxo acid <=> Aromatic amino acid + 3-(3,4-Dihydroxyphenyl)pyruvate

60523. R52836
   7,8-Diaminononanoate + 3-(3,4-Dihydroxyphenyl)pyruvate <=> 3,4-Dihydroxy-L-phenylalanine + 8-Amino-7-oxononanoate

60524. R52840
   3,4-Dihydroxy-L-phenylalanine + 3,5-Diiodo-4-hydroxyphenylpyruvate <=> 3,5-Diiodo-L-tyrosine + 3-(3,4-Dihydroxyphenyl)pyruvate

60525. R52843
   (S)-5-Amino-3-oxohexanoic acid + 3-(3,4-Dihydroxyphenyl)pyruvate <=> 3,4-Dihydroxy-L-phenylalanine + Triacetate

60526. R52959
   (S)-5-Amino-3-oxohexanoic acid + Imidazole-4-acetaldehyde <=> Histamine + Triacetate

60527. R53073
   Indole-3-acetaldehyde + (S)-5-Amino-3-oxohexanoic acid <=> Tryptamine + Triacetate

60528. R53186
   (S)-3-Methyl-2-oxopentanoic acid + (S)-5-Amino-3-oxohexanoic acid <=> L-Isoleucine + Triacetate

60529. R53327
   (S)-Lactaldehyde + (S)-5-Amino-3-oxohexanoic acid <=> Triacetate + (R)-1-Aminopropan-2-ol

60530. R53413
   4,5-Dioxopentanoate + (S)-5-Amino-3-oxohexanoic acid <=> 5-Aminolevulinate + Triacetate

60531. R53524
   5-Oxopentanoate + (S)-5-Amino-3-oxohexanoic acid <=> 5-Aminopentanoate + Triacetate

60532. R53729
   2,5-Dioxopentanoate + (S)-5-Amino-3-oxohexanoic acid <=> 5-Amino-2-oxopentanoic acid + Triacetate

60533. R53960
   Formylpyruvate + (S)-5-Amino-3-oxohexanoic acid <=> L-Aspartate 4-semialdehyde + Triacetate

60534. R54092
   L-Aspartate 4-semialdehyde + (S)-5-Amino-3-oxohexanoic acid <=> Triacetate + L-2,4-Diaminobutanoate

60535. R54173
   (S)-5-Amino-3-oxohexanoic acid + 4-Hydroxyphenylacetaldehyde <=> Tyramine + Triacetate

60536. R54277
   (S)-5-Amino-3-oxohexanoic acid + 3-Sulfopyruvate <=> L-Cysteate + Triacetate

60537. R54404
   Methylglyoxal + (S)-5-Amino-3-oxohexanoic acid <=> Triacetate + Aminoacetone

60538. R54484
   (S)-5-Amino-3-oxohexanoic acid + 3,4-Dihydroxymandelaldehyde <=> L-Noradrenaline + Triacetate

60539. R54584
   (S)-5-Amino-3-oxohexanoic acid + Succinic aldehyde <=> 4-Aminobutyraldehyde + Triacetate

60540. R54711
   D-Glyceraldehyde + (S)-5-Amino-3-oxohexanoic acid <=> Triacetate + 3-Aminopropane-1,2-diol

60541. R54816
   Phenylacetaldehyde + (S)-5-Amino-3-oxohexanoic acid <=> Triacetate + Phenethylamine

60542. R54891
   3-Sulfino-L-alanine + Triacetate <=> (S)-5-Amino-3-oxohexanoic acid + 3-Sulfinylpyruvate

60543. R52856
   (3S,5S)-3,5-Diaminohexanoate + 3-(3,4-Dihydroxyphenyl)pyruvate <=> 3,4-Dihydroxy-L-phenylalanine + (S)-5-Amino-3-oxohexanoic acid

60544. R52972
   (3S,5S)-3,5-Diaminohexanoate + Imidazole-4-acetaldehyde <=> Histamine + (S)-5-Amino-3-oxohexanoic acid

60545. R53086
   Indole-3-acetaldehyde + (3S,5S)-3,5-Diaminohexanoate <=> Tryptamine + (S)-5-Amino-3-oxohexanoic acid

60546. R53199
   (S)-3-Methyl-2-oxopentanoic acid + (3S,5S)-3,5-Diaminohexanoate <=> L-Isoleucine + (S)-5-Amino-3-oxohexanoic acid

60547. R53298
   (S)-Lactaldehyde + (3S,5S)-3,5-Diaminohexanoate <=> (R)-1-Aminopropan-2-ol + (S)-5-Amino-3-oxohexanoic acid

60548. R53056
   Tryptamine + (S)-Lactaldehyde <=> Indole-3-acetaldehyde + (R)-1-Aminopropan-2-ol

60549. R53170
   (S)-3-Methyl-2-oxopentanoic acid + (R)-1-Aminopropan-2-ol <=> L-Isoleucine + (S)-Lactaldehyde

60550. R52943
   Histamine + (S)-3-Methyl-2-oxopentanoic acid <=> L-Isoleucine + Imidazole-4-acetaldehyde

60551. R52875
   Histamine + 3-(3,4-Dihydroxyphenyl)pyruvate <=> 3,4-Dihydroxy-L-phenylalanine + Imidazole-4-acetaldehyde

60552. R52844
   3,4-Dihydroxy-L-phenylalanine + Acetylpyruvate <=> 2-Amino-4-oxopentanoic acid + 3-(3,4-Dihydroxyphenyl)pyruvate

60553. R52761
   (R)-3-Amino-2-methylpropanoate + Acetylpyruvate <=> 2-Methyl-3-oxopropanoate + 2-Amino-4-oxopentanoic acid

60554. R52859
   (2R,4S)-2,4-Diaminopentanoate + 3-(3,4-Dihydroxyphenyl)pyruvate <=> 3,4-Dihydroxy-L-phenylalanine + 2-Amino-4-oxopentanoic acid

60555. R52960
   Histamine + Acetylpyruvate <=> 2-Amino-4-oxopentanoic acid + Imidazole-4-acetaldehyde

60556. R52975
   (2R,4S)-2,4-Diaminopentanoate + Imidazole-4-acetaldehyde <=> Histamine + 2-Amino-4-oxopentanoic acid

60557. R53074
   Tryptamine + Acetylpyruvate <=> Indole-3-acetaldehyde + 2-Amino-4-oxopentanoic acid

60558. R53089
   Indole-3-acetaldehyde + (2R,4S)-2,4-Diaminopentanoate <=> Tryptamine + 2-Amino-4-oxopentanoic acid

60559. R53187
   L-Isoleucine + Acetylpyruvate <=> (S)-3-Methyl-2-oxopentanoic acid + 2-Amino-4-oxopentanoic acid

60560. R53202
   (S)-3-Methyl-2-oxopentanoic acid + (2R,4S)-2,4-Diaminopentanoate <=> L-Isoleucine + 2-Amino-4-oxopentanoic acid

60561. R53334
   Acetylpyruvate + (R)-1-Aminopropan-2-ol <=> (S)-Lactaldehyde + 2-Amino-4-oxopentanoic acid

60562. R53343
   (S)-Lactaldehyde + (2R,4S)-2,4-Diaminopentanoate <=> (R)-1-Aminopropan-2-ol + 2-Amino-4-oxopentanoic acid

60563. R53256
   (S)-Lactaldehyde + Vanillylamine <=> 4-Hydroxy-3-methoxy-benzaldehyde + (R)-1-Aminopropan-2-ol

60564. R53258
   (S)-Lactaldehyde + beta-Phenylalanoyl-CoA <=> (R)-1-Aminopropan-2-ol + Benzoyl acetyl-CoA

60565. R53263
   (S)-Lactaldehyde + Ethylendiamine dihydroiodide <=> (R)-1-Aminopropan-2-ol + Aminoacetaldehyde

60566. R53275
   (S)-Lactaldehyde + L-beta-Phenylalanine <=> (R)-1-Aminopropan-2-ol + 3-Oxo-3-phenylpropanoate

60567. R53280
   (R)-1-Aminopropan-2-ol + 3-Sulfopyruvate <=> (S)-Lactaldehyde + L-Cysteate

60568. R53281
   4,5-Dioxopentanoate + (R)-1-Aminopropan-2-ol <=> (S)-Lactaldehyde + 5-Aminolevulinate

60569. R53284
   Formylpyruvate + (R)-1-Aminopropan-2-ol <=> (S)-Lactaldehyde + L-Aspartate 4-semialdehyde

60570. R53285
   (S)-Lactaldehyde + L-Noradrenaline <=> (R)-1-Aminopropan-2-ol + 3,4-Dihydroxymandelaldehyde

60571. R53286
   (S)-Lactaldehyde + 3-Sulfino-L-alanine <=> (R)-1-Aminopropan-2-ol + 3-Sulfinylpyruvate

60572. R53287
   (R)-1-Aminopropan-2-ol + L-2-Amino-6-oxoheptanedioate <=> (S)-Lactaldehyde + LL-2,6-Diaminoheptanedioate

60573. R53289
   (R)-1-Aminopropan-2-ol + 5-Hydroxyindolepyruvate <=> (S)-Lactaldehyde + 5-Hydroxy-L-tryptophan

60574. R53290
   (R)-1-Aminopropan-2-ol + 4-Methylene-2-oxoglutarate <=> (S)-Lactaldehyde + 4-Methylene-L-glutamate

60575. R53291
   (S)-Lactaldehyde + Serotonin <=> (R)-1-Aminopropan-2-ol + 5-Hydroxyindoleacetaldehyde

60576. R53292
   (R)-1-Aminopropan-2-ol + (7R)-7-(5-Carboxy-5-oxopentanoyl)aminocephalosporinate <=> (S)-Lactaldehyde + Cephalosporin C

60577. R53293
   (R)-1-Aminopropan-2-ol + 3-Phosphonooxypyruvate <=> (S)-Lactaldehyde + O-Phospho-L-serine

60578. R53294
   (S)-Lactaldehyde + Aromatic amino acid <=> Aromatic oxo acid + (R)-1-Aminopropan-2-ol

60579. R53295
   Oxomalonate + (R)-1-Aminopropan-2-ol <=> (S)-Lactaldehyde + Aminomalonate

60580. R53296
   (S)-Lactaldehyde + 1,3-Diaminopropane <=> (R)-1-Aminopropan-2-ol + 3-Aminopropanal

60581. R53297
   2,5-Dioxopentanoate + (R)-1-Aminopropan-2-ol <=> (S)-Lactaldehyde + 5-Amino-2-oxopentanoic acid

60582. R53299
   (S)-Lactaldehyde + 7,8-Diaminononanoate <=> 8-Amino-7-oxononanoate + (R)-1-Aminopropan-2-ol

60583. R53300
   3,5-Diiodo-4-hydroxyphenylpyruvate + (R)-1-Aminopropan-2-ol <=> (S)-Lactaldehyde + 3,5-Diiodo-L-tyrosine

60584. R53303
   (R)-1-Aminopropan-2-ol + 2-Oxopentanoic acid <=> (S)-Lactaldehyde + D-Norvaline

60585. R53467
   D-Norvaline + 4,5-Dioxopentanoate <=> 5-Aminolevulinate + 2-Oxopentanoic acid

60586. R52849
   3,4-Dihydroxy-L-phenylalanine + 4,5-Dioxopentanoate <=> 5-Aminolevulinate + 3-(3,4-Dihydroxyphenyl)pyruvate

60587. R52847
   3-(3,4-Dihydroxyphenyl)pyruvate + 2-Amino-3-phosphonopropanoate <=> 3,4-Dihydroxy-L-phenylalanine + 3-Phosphonopyruvate

60588. R52783
   (R)-3-Amino-2-methylpropanoate + 3-Phosphonopyruvate <=> 2-Methyl-3-oxopropanoate + 2-Amino-3-phosphonopropanoate

60589. R52744
   2-Methyl-3-oxopropanoate + N-Acetylputrescine <=> (R)-3-Amino-2-methylpropanoate + N4-Acetylaminobutanal

60590. R52745
   (R)-3-Amino-2-methylpropanoate + 4-Methylaminobutanal <=> 2-Methyl-3-oxopropanoate + N-Methylputrescine

60591. R49786
   5-Amino-2-oxopentanoic acid + N-Methylputrescine <=> L-Ornithine + 4-Methylaminobutanal

60592. R49631
   L-Ornithine + Aromatic oxo acid <=> Aromatic amino acid + 5-Amino-2-oxopentanoic acid

60593. R50270
   Acetaldehyde + Aromatic amino acid <=> Ethylamine + Aromatic oxo acid

60594. R45991
   H+ + Dimethyl sulfide + N-Ethylglycine <=> Ethylamine + Dimethylsulfonioacetate

60595. R129462
   H2O + Dimethylsulfonioacetate <=> Glycolate + Dimethyl sulfide

60596. R60046
   ATP + Glycolate <=> ADP + 2-Phosphoglycolate

60597. R63840
   CoA|CoenzymeA|CoA-SH| + Glycolate <=> Dephospho-CoA + 2-Phosphoglycolate

60598. R63816
   CoA|CoenzymeA|CoA-SH| + Phosphatidylglycerol <=> Dephospho-CoA + Phosphatidylglycerophosphate

60599. R63659
   Orthophosphate + Phosphatidylglycerophosphate <=> Diphosphate + Phosphatidylglycerol

60600. R40562
   3-O-L-Alanyl-1-O-phosphatidylglycerol + Tricalcium phosphate <=> Orthophosphate + Phosphatidylglycerol + Alanylphosphate

60601. R64236
   Diphosphate + Phosphatidylglycerophosphate <=> Phosphatidylglycerol + Polyphosphate

60602. R64553
   UDP + Phosphatidylglycerophosphate <=> UTP + Phosphatidylglycerol

60603. R65075
   AMP + Phosphatidylglycerophosphate <=> ADP + Phosphatidylglycerol

60604. R65470
   D-Glucose + Phosphatidylglycerophosphate <=> D-Glucose 6-phosphate + Phosphatidylglycerol

60605. R65894
   GDP + Phosphatidylglycerophosphate <=> GTP + Phosphatidylglycerol

60606. R66127
   DNA + Phosphatidylglycerophosphate <=> Phosphatidylglycerol + 5'-Phospho-DNA

60607. R66060
   DNA + Deoxynucleoside 3'-phosphate <=> 5'-Phospho-DNA + Deoxynucleoside

60608. R66061
   DNA + 1-Acyl-sn-glycerol 3-phosphate <=> 1-Acylglycerol + 5'-Phospho-DNA

60609. R63519
   Orthophosphate + 1-Acyl-sn-glycerol 3-phosphate <=> Diphosphate + 1-Acylglycerol

60610. R63584
   Orthophosphate + CDP-acylglycerol <=> CTP + 1-Acylglycerol

60611. R63721
   Orthophosphate + Lysophospholipid <=> 1-Acylglycerol + Monoterpenyl diphosphate

60612. R63933
   CoA|CoenzymeA|CoA-SH| + 1-Acylglycerol <=> 1-Acyl-sn-glycerol 3-phosphate + Dephospho-CoA

60613. R64159
   Diphosphate + 1-Acyl-sn-glycerol 3-phosphate <=> Polyphosphate + 1-Acylglycerol

60614. R64483
   UDP + 1-Acyl-sn-glycerol 3-phosphate <=> UTP + 1-Acylglycerol

60615. R64994
   AMP + 1-Acyl-sn-glycerol 3-phosphate <=> ADP + 1-Acylglycerol

60616. R65108
   AMP + Lysophospholipid <=> ADP-sugar + 1-Acylglycerol

60617. R65103
   AMP + 1-Organyl-2-lyso-sn-glycero-3-phospholipid <=> ADP-sugar + 1-Alkyl-sn-glycerol

60618. R65104
   AMP + 1-Radyl-2-acetyl-sn-glycero-3-phospholipid <=> ADP-sugar + 1-Alkyl-2-acetyl-sn-glycerol

60619. R101219
   Orthophosphoric monoester + 2''-Adenylylgentamicin A <=> ADP-sugar + Gentamicin A

60620. R101223
   Orthophosphoric monoester + tRNA with a 3' CCA end <=> ADP-sugar + tRNA with a 3' CC end

60621. R101308
   Orthophosphoric monoester + 3''-Adenylylstreptomycin <=> Streptomycin + ADP-sugar

60622. R101314
   Orthophosphoric monoester + 3''-Adenylylspectinomycin <=> ADP-sugar + Spectinomycin

60623. R127827
   H2O + ADP-sugar <=> Adenosine + Monoterpenyl diphosphate

60624. R64767
   AMP + Pantetheine <=> Adenosine + Pantetheine 4'-phosphate

60625. R62871
   NADPH + Pantetheine <=> NADH|DPNH|Reducednicotinamide adenine dinucleotide| + Pantetheine 4'-phosphate

60626. R63119
   NADP+|NADP|Nicotinamideadenine dinucleotide phosphate|beta-Nicotinamideadenine dinucleotide phosphate|TPN|Triphosphopyridinenucleotide| + Pantetheine <=> NAD+|NAD|Nicotinamideadenine dinucleotide|DPN|Diphosphopyridinenucleotide|Nadide| + Pantetheine 4'-phosphate

60627. R63940
   CoA|CoenzymeA|CoA-SH| + Pantetheine <=> Dephospho-CoA + Pantetheine 4'-phosphate

60628. R66353
   RNA + Pantetheine <=> tRNA + Pantetheine 4'-phosphate

60629. R66858
   3'-Phosphoadenylyl sulfate|3'-Phosphoadenosine5'-phosphosulfate|3'-Phospho-5'-adenylylsulfate|PAPS| + Pantetheine <=> Adenylyl sulfate + Pantetheine 4'-phosphate

60630. R67233
   Adenosine 3',5'-bisphosphate + Pantetheine <=> AMP + Pantetheine 4'-phosphate

60631. R67234
   Adenosine 3',5'-bisphosphate + Pantetheine <=> Pantetheine 4'-phosphate + 3'-AMP

60632. R67562
   CMP + Pantetheine <=> Cytidine + Pantetheine 4'-phosphate

60633. R68155
   FMN + Pantetheine <=> Riboflavin + Pantetheine 4'-phosphate

60634. R69514
   D-Fructose 6-phosphate + Pantetheine <=> D-Fructose + Pantetheine 4'-phosphate

60635. R70722
   D-Glucose 6-phosphate + Pantetheine <=> D-Glucose + Pantetheine 4'-phosphate

60636. R70880
   sn-Glycerol 3-phosphate + Pantetheine <=> Glycerol + Pantetheine 4'-phosphate

60637. R71831
   D-Glucose 1-phosphate + Pantetheine <=> D-Glucose + Pantetheine 4'-phosphate

60638. R72588
   UMP + Pantetheine <=> Uridine + Pantetheine 4'-phosphate

60639. R73061
   Dolichyl phosphate + Pantetheine <=> Dolichol + Pantetheine 4'-phosphate

60640. R73576
   Glycerone phosphate + Pantetheine <=> Glycerone + Pantetheine 4'-phosphate

60641. R74644
   D-Ribose 5-phosphate + Pantetheine <=> D-Ribose + Pantetheine 4'-phosphate

60642. R75304
   IMP + Pantetheine <=> Inosine + Pantetheine 4'-phosphate

60643. R76003
   GMP + Pantetheine <=> Guanosine + Pantetheine 4'-phosphate

60644. R77356
   5'-Phosphomononucleotide + Pantetheine <=> Nucleoside + Pantetheine 4'-phosphate

60645. R77919
   3'-Phosphooligonucleotide + Pantetheine <=> Pantetheine 4'-phosphate + 3'-Phosphopolynucleotide

60646. R77920
   3'-Phosphooligonucleotide + Pantetheine <=> RNA + Pantetheine 4'-phosphate

60647. R79682
   3-Phospho-D-glycerate + Pantetheine <=> D-Glycerate + Pantetheine 4'-phosphate

60648. R80080
   D-Ribulose 5-phosphate + Pantetheine <=> Pantetheine 4'-phosphate + Ribulose

60649. R81283
   dCMP + Pantetheine <=> Deoxycytidine + Pantetheine 4'-phosphate

60650. R84866
   6-Phospho-D-gluconate + Pantetheine <=> D-Gluconic acid + Pantetheine 4'-phosphate

60651. R85276
   5'-Phosphooligonucleotide + Pantetheine <=> Pantetheine 4'-phosphate + 5'-Phospho-DNA

60652. R85421
   D-Glucosamine 6-phosphate + Pantetheine <=> D-Glucosamine + Pantetheine 4'-phosphate

60653. R85535
   D-Fructose 1,6-bisphosphate + Pantetheine <=> D-Fructose 1-phosphate + Pantetheine 4'-phosphate

60654. R85676
   N-Acetyl-D-glucosamine 6-phosphate + Pantetheine <=> N-Acetyl-D-glucosamine + Pantetheine 4'-phosphate

60655. R85789
   dAMP + Pantetheine <=> Deoxyadenosine + Pantetheine 4'-phosphate

60656. R86392
   dGMP + Pantetheine <=> Deoxyguanosine + Pantetheine 4'-phosphate

60657. R86929
   dTMP + Pantetheine <=> Thymidine + Pantetheine 4'-phosphate

60658. R87264
   dUMP + Pantetheine <=> Deoxyuridine + Pantetheine 4'-phosphate

60659. R88824
   Phosphatidate + Pantetheine <=> Diacylglycerol + Pantetheine 4'-phosphate

60660. R89804
   Sedoheptulose 1,7-bisphosphate + Pantetheine <=> Pantetheine 4'-phosphate + Sedoheptulose 1-phosphate

60661. R89805
   Sedoheptulose 1,7-bisphosphate + Pantetheine <=> Pantetheine 4'-phosphate + Sedoheptulose 7-phosphate

60662. R90489
   Nicotinamide D-ribonucleotide + Pantetheine <=> Pantetheine 4'-phosphate + Nicotinamide-beta-riboside

60663. R92469
   Choline phosphate + Pantetheine <=> Choline + Pantetheine 4'-phosphate

60664. R93125
   Deoxyribonucleotide + Pantetheine <=> Pantetheine 4'-phosphate + Deoxynucleoside

60665. R93721
   alpha-D-Ribose 1-phosphate + Pantetheine <=> D-Ribose + Pantetheine 4'-phosphate

60666. R94390
   D-Mannitol 1-phosphate + Pantetheine <=> Mannitol + Pantetheine 4'-phosphate

60667. R94475
   Xanthosine 5'-phosphate + Pantetheine <=> Pantetheine 4'-phosphate + Xanthosine

60668. R94825
   beta-D-Fructose 2,6-bisphosphate + Pantetheine <=> Pantetheine 4'-phosphate + beta-D-Fructose 2-phosphate

60669. R95323
   2-Deoxy-D-ribose 5-phosphate + Pantetheine <=> Pantetheine 4'-phosphate + Deoxyribose

60670. R95480
   Deoxynucleoside 3'-phosphate + Pantetheine <=> Pantetheine 4'-phosphate + Deoxynucleoside

60671. R95631
   1-Acyl-sn-glycerol 3-phosphate + Pantetheine <=> Pantetheine 4'-phosphate + 1-Acylglycerol

60672. R95749
   N-Acyl-D-mannosamine 6-phosphate + Pantetheine <=> N-Acyl-D-mannosamine + Pantetheine 4'-phosphate

60673. R95844
   alpha,alpha'-Trehalose 6-phosphate + Pantetheine <=> alpha,alpha-Trehalose + Pantetheine 4'-phosphate

60674. R96449
   Pantetheine + 1-Hexadecanoyl-2-(9Z-octadecenoyl)-sn-glycero-3-phospho-sn-glycerol 3'-phosphate <=> Pantetheine 4'-phosphate + 1-Hexadecanoyl-2-(9Z-octadecenoyl)-sn-glycero-3-phospho-sn-glycerol

60675. R96450
   Pantetheine + 1-Hexadecanoyl-2-(9Z-octadecenoyl)-sn-glycero-3-phosphate <=> Pantetheine 4'-phosphate + 1-Hexadecanoyl-2-(9Z-octadecenoyl)-sn-glycerol

60676. R96451
   Pantetheine + 3-Dehydro-L-gulonate 6-phosphate <=> 3-Dehydro-L-gulonate + Pantetheine 4'-phosphate

60677. R96452
   Pantetheine + trans-Zeatin riboside monophosphate <=> Pantetheine 4'-phosphate + trans-Zeatin riboside

60678. R96453
   Pantetheine + L-Ascorbate 6-phosphate <=> Ascorbate + Pantetheine 4'-phosphate

60679. R96454
   Pantetheine + (9S,10S)-10-Hydroxy-9-(phosphonooxy)octadecanoate <=> Pantetheine 4'-phosphate + (9R,10R)-Dihydroxyoctadecanoic acid

60680. R96455
   Pantetheine + Sucrose 6-phosphate <=> Sucrose + Pantetheine 4'-phosphate

60681. R96456
   Pantetheine + 5-Fluorouridine monophosphate <=> Pantetheine 4'-phosphate + 5-Fluorouridine

60682. R96457
   Pantetheine + O-Phosphoseryl-tRNA(Sec) <=> Pantetheine 4'-phosphate + L-Seryl-tRNA(Ser)

60683. R96458
   Pantetheine + Dihydrozeatin riboside monophosphate <=> Pantetheine 4'-phosphate + Dihydrozeatin riboside

60684. R96459
   Pantetheine + Fructoselysine 6-phosphate <=> Pantetheine 4'-phosphate + Fructoselysine

60685. R96460
   Pantetheine + (10S)-Juvenile hormone III diol phosphate <=> Pantetheine 4'-phosphate + (10S)-Juvenile hormone III diol

60686. R96461
   Pantetheine + N-Acetylmuramic acid 6-phosphate <=> Pantetheine 4'-phosphate + N-Acetylmuramate

60687. R96462
   Pantetheine + 2-O-(6-Phospho-alpha-mannosyl)-D-glycerate <=> Pantetheine 4'-phosphate + 2(alpha-D-Mannosyl)-D-glycerate

60688. R96463
   Pantetheine + Bluensidine 6-phosphate <=> Pantetheine 4'-phosphate + Bluensidine

60689. R96464
   Pantetheine + 5''-Phosphoribostamycin <=> Pantetheine 4'-phosphate + Ribostamycin

60690. R96465
   Pantetheine + 4-O-Phosphohygromycin B <=> Pantetheine 4'-phosphate + Destomysin

60691. R96466
   Pantetheine + 4-O-Phospho-alpha-Kdo-(2->6)-lipid IVA <=> Pantetheine 4'-phosphate + 3-Deoxy-D-manno-octulosonyl-lipid IV(A)

60692. R96467
   Pantetheine + 2,3-Bis-(O-phytanyl)-sn-glycerol 1-phosphate <=> Pantetheine 4'-phosphate + 2,3-Di-O-phytanyl-sn-glycerol

60693. R96468
   Pantetheine + 1-O-(2-Acetamido-2-deoxy-alpha-D-glucopyranosyl)-1D-myo-inositol 3-phosphate <=> Pantetheine 4'-phosphate + 1-O-[2-(Acetylamino)-2-deoxy-alpha-D-glucopyranosyl]-D-myo-Inositol

60694. R96469
   Pantetheine + 3-Dehydro-D-glucose 6-phosphate <=> Pantetheine 4'-phosphate + 3-Keto-beta-D-galactose

60695. R96470
   Pantetheine + Phospho-anandamide <=> Pantetheine 4'-phosphate + Anandamide

60696. R96471
   Pantetheine + alpha-Maltose 1-phosphate <=> Cellobiose + Pantetheine 4'-phosphate

60697. R96472
   Pantetheine + UDP-N-acetyl-alpha-D-glucosamine 3'-phosphate <=> UDP-N-acetyl-alpha-D-glucosamine|UDP-N-acetyl-D-glucosamine|UDP-N-acetylglucosamine| + Pantetheine 4'-phosphate

60698. R96473
   Pantetheine + trans,octacis-Decaprenylphospho-beta-D-ribofuranose 5-phosphate <=> Pantetheine 4'-phosphate + trans,octacis-Decaprenylphospho-beta-D-ribofuranose